One subsystem of AGORA2 Bacillus cereus VD014, a genome-scale metabolic model of Bacillus cereus VD014, version 2.01: 3 reactions and 4 genes.

reaction | equation | compartment | EC | gene rule | PMID
S-Adenosyl-L-methionine:unsaturated-phospholipid methyltransferase | S-Adenosyl-L-methionine + Phospholipid olefinic fatty acid ⇌ S-Adenosyl-L-homocysteine + proton + Phospholipid methylene fatty acid | cytosol | - | IIA_RS06945 or WP_001187674.1 | -
S-Adenosyl-L-methionine: Avermectin B2a aglycone methyltransferase | Avermectin B2a aglycone + S-Adenosyl-L-methionine ⇌ S-Adenosyl-L-homocysteine + Avermectin A2a aglycone + proton | cytosol | - | IIA_RS05465 or WP_000444379.1 | -
S-adenosyl-L-homocysteine:Norgalanthamine N-methyltransferase | S-Adenosyl-L-methionine + Epinorgalanthamine ⇌ S-Adenosyl-L-homocysteine + Galanthamine + proton | cytosol | - | WP_000444379.1 or IIA_RS05465 | -

Genes: IIA_RS06945, WP_001187674.1, IIA_RS05465, WP_000444379.1

Subsystem: Isoquinoline alkaloid biosynthesis